Path2Models BMID000000142321: Biotin metabolism
Organism: Enterobacteriaceae bacterium (strain FGI 57)
17 reactions and 22 genes.
The model assigns no subsystems; reactions are grouped by the KEGG pathway of their KEGG reaction, so a group may be only a fragment of its pathway. Arrows are two-way because the pipeline did not curate directions.

- H(+) + AMP + Holo-[carboxylase] <-> biotinyl-5'-AMP + Apo-[carboxylase] in the intracellular. Biotinyl-5'-AMP:apo-[carboxylase] ligase (AMP-forming) (EC 6.3.4.10, 6.3.4.11, 6.3.4.15, 6.3.4.9), encoded by D782_4300.
- H(+) + ATP + biotin <-> diphosphate(3-) + biotinyl-5'-AMP in the intracellular. biotin:CoA ligase (AMP-forming) (EC 6.2.1.11, 6.3.4.10, 6.3.4.11, 6.3.4.15, 6.3.4.9), encoded by D782_4300.
- 3 H(+) + dethiobiotin(1-) + ADP + phosphate <-> 7,8-diaminononanoate cation + CO(2) + ATP in the intracellular. 7,8-Diaminononanoate:carbon-dioxide cyclo-ligase (EC 6.3.3.3), encoded by D782_2241 or D782_3072.
- H(+) + L-alanine zwitterion + pimeloyl-CoA(5-) <-> 8-amino-7-oxononanoic acid zwitterion + CoA + CO(2) in the intracellular. 6-Carboxyhexanoyl-CoA:L-alanine C-carboxyhexanoyltransferase (decarboxylating) (EC 2.3.1.47), encoded by D782_3074 or D782_4149.
- 8-amino-7-oxononanoic acid zwitterion + S-adenosyl-L-methionine <-> 7,8-diaminononanoate cation + S-adenosyl-4-methylthio-2-oxobutanoate in the intracellular. S-Adenosyl-L-methionine:8-amino-7-oxononanoate aminotransferase (EC 2.6.1.62), encoded by D782_3076.
- 8-amino-7-oxononanoic acid zwitterion + CO(2) + holo-[acyl-carrier protein] <-> Pimelyl-[acyl-carrier protein] + L-alanine zwitterion in the intracellular. RXN-11484.c (EC 2.3.1.47), encoded by D782_3074 or D782_4149.
- Pimelyl-[acyl-carrier protein] + methanol <-> Pimelyl-[acyl-carrier protein] methyl ester + H2O in the intracellular. pimelyl-[acyl-carrier protein] methyl ester hydrolase (EC 3.1.1.85), encoded by D782_0303.
- H(+) + NADPH + Enoylpimeloyl-[acp] methyl ester <-> Pimelyl-[acyl-carrier protein] methyl ester + NADP(+) in the intracellular. pimelyl-[acyl-carrier protein]-methyl-ester:NADP+ oxidoreductase (EC 1.3.1.10), encoded by D782_2413.
- H(+) + NADPH + 3-Ketoglutaryl-[acp] methyl ester <-> NADP(+) + 3-Hydroxyglutaryl-[acp] methyl ester in the intracellular. 3-hydroxyglutaryl-[acp]-methyl-ester:NADP+ oxidoreductase (EC 1.1.1.100), encoded by D782_0840 or D782_1273 or D782_1284 or D782_1308 or D782_2651 or D782_3998.
- H2O + Enoylglutaryl-[acp] methyl ester <-> 3-Hydroxyglutaryl-[acp] methyl ester in the intracellular. 3-hydroxyglutaryl-[acp]-methyl-ester hydro-lyase (EC 4.2.1.59), encoded by D782_3691.
- H(+) + NADPH + Enoylglutaryl-[acp] methyl ester <-> NADP(+) + Glutaryl-[acp] methyl ester in the intracellular. glutaryl-[acp]-methyl-ester:NADP+ oxidoreductase (EC 1.3.1.10), encoded by D782_2413.
- CO(2) + holo-[acyl-carrier protein] + 3-Ketopimeloyl-[acp] methyl ester <-> carboxyacetyl-[acyl-carrier protein] + Glutaryl-[acp] methyl ester in the intracellular. glutaryl-[acp]-methyl-ester:malonyl-[acyl-carrier protein] C-acyltransferase (decarboxylating) (EC 2.3.1.179, 2.3.1.41), encoded by D782_0842 or D782_1337 or D782_0839 or D782_2649 or D782_3995.
- H(+) + S-adenosyl-L-homocysteine + Malonyl-[acp] methyl ester <-> S-adenosyl-L-methionine + carboxyacetyl-[acyl-carrier protein] in the intracellular. S-adenosyl-L-methionine:malonyl-CoA O-methyltransferase (EC 2.1.1.197), encoded by D782_3073.
- 2 H(+) + dethiobiotin(1-) + 2 S-adenosyl-L-methionine + 2 e(-) + a sulfur acceptor <-> biotin + 2 5'-deoxyadenosine + 2 L-methionine zwitterion in the intracellular. dethiobiotin:sulfur sulfurtransferase (EC 2.8.1.6), encoded by D782_3075.
- CO(2) + holo-[acyl-carrier protein] + 3-Ketoglutaryl-[acp] methyl ester <-> carboxyacetyl-[acyl-carrier protein] + Malonyl-[acp] methyl ester in the intracellular. malonyl-[acyl-carrier protein]-methyl-ester:malonyl-[acyl-carrier protein] C-acyltransferase (EC 2.3.1.179, 2.3.1.41), encoded by D782_0842 or D782_1337 or D782_0839 or D782_2649 or D782_3995.
- H(+) + NADPH + 3-Ketopimeloyl-[acp] methyl ester <-> NADP(+) + 3-Hydroxypimeloyl-[acp] methyl ester in the intracellular. 3-hydroxypimeloyl-[acp]-methyl-ester:NADP+ oxidoreductase (EC 1.1.1.100), encoded by D782_0840 or D782_1273 or D782_1284 or D782_1308 or D782_2651 or D782_3998.
- H2O + Enoylpimeloyl-[acp] methyl ester <-> 3-Hydroxypimeloyl-[acp] methyl ester in the intracellular. 3-hydroxypimeloyl-[acp]-methyl-ester hydro-lyase (EC 4.2.1.59), encoded by D782_3691.

Genes: D782_4300, D782_3075, D782_2241, D782_3072, D782_3076, D782_3074, D782_4149, D782_0303, D782_3073, D782_0840, D782_1273, D782_1284, D782_1308, D782_2651, D782_3998, D782_3691, D782_2413, D782_0842, D782_1337, D782_0839, D782_2649, D782_3995